A KEGG organism pathway
Organism: Pseudomonas putida ND6 (Prokaryotes > Bacteria > other Gammaproteobacteria > Pseudomonas)
The steps and any description are KEGG's general ones. This genome's genes are matched to them by orthology.

Reactions:
* Homogentisate => 4-Maleylacetoacetate. Homogentisate + Oxygen <=> 4-Maleylacetoacetate (R02519, EC 1.13.11.5). Catalysed by homogentisate 1,2-dioxygenase: YSA_03179.
* 4-Maleylacetoacetate <=> 4-Fumarylacetoacetate (R03181, EC 5.2.1.2). Catalysed by maleylacetoacetate isomerase: YSA_03176.
* 4-Fumarylacetoacetate => Fumarate + Acetoacetate. Acetoacetate + Fumarate <=> 4-Fumarylacetoacetate + H2O (R01364, EC 3.7.1.2). Catalysed by fumarylacetoacetase: YSA_03177.
* Acrylonitrile => Acrylamide. Acrylamide <=> Acrylonitrile + H2O (R05379, EC 4.2.1.84). Catalysed by nitrile hydratase subunit alpha: YSA_10157; nitrile hydratase subunit beta: YSA_10156.
* Acrylamide => Acrylic acid. Acrylic acid + Ammonia <=> Acrylamide + H2O (R05551, EC 3.5.1.4). Catalysed by amidase: YSA_00295, YSA_10088, YSA_10158, YSA_10536.
* 3-Vinylcatechol => 2-Hydroxy-6-oxoocta-2,4,7-trienoate. 3-Vinylcatechol + Oxygen <=> 2-Hydroxy-6-oxoocta-2,4,7-trienoate (R05404, EC 1.13.11.2). Catalysed by catechol 2,3-dioxygenase: nahH (ND089).
* 2-Hydroxy-6-oxoocta-2,4,7-trienoate => Acrylic acid + 2-Hydroxy-2,4-pentadienoate. 2-Hydroxy-6-oxoocta-2,4,7-trienoate + H2O <=> 2-Hydroxy-2,4-pentadienoate + Acrylic acid (R05362, EC 3.7.1.9). Catalysed by 2-hydroxymuconate-semialdehyde hydrolase: nahN (ND087).
* Phenylacetaldehyde => Phenylacetic acid. Phenylacetaldehyde + NAD+ + H2O <=> Phenylacetic acid + NADH + H+ (R02536, EC 1.2.1.39). Catalysed by phenylacetaldehyde dehydrogenase: YSA_11302.
* Phenylacetonitrile => 2-Phenylacetamide. Phenylacetonitrile + H2O <=> 2-Phenylacetamide (R07854, EC 4.2.1.84). Catalysed by nitrile hydratase subunit alpha: YSA_10157; nitrile hydratase subunit beta: YSA_10156.
* 2-Phenylacetamide => Phenylacetic acid. 2-Phenylacetamide + H2O <=> Phenylacetic acid + Ammonia (R02540, EC 3.5.1.4). Catalysed by amidase: YSA_00295, YSA_10088, YSA_10158, YSA_10536.

This pathway is Styrene degradation - Pseudomonas putida ND6.
KEGG pathway ppi00643
Class: Metabolism > Xenobiotics biodegradation and metabolism
